glycogen degradation I in an organism or community that the file does not name
Subsystem of Coprosoma_intestinipullorum_corn_gapFilled_adapted (ParkinsonLab/Chicken_microbiome), a genome-scale metabolic model of an organism or community that the file does not name. It holds 5 reactions and 1 gene.

reaction | equation | compartment | EC | gene rule | PMID
rxn00704_c0: alpha-D-Glucose 1-phosphate 1,6-phosphomutase | Glucose-1-phosphate <-> D-glucose-6-phosphate | cytosol | 5.4.2.2, 2.7.5.1 | k141_175_2373_3698 | -
rxn00778_c0: D-Ribose 1,5-phosphomutase | Ribose 1-phosphate <-> ribose-5-phosphate | cytosol | 5.4.2.2, 2.7.5.1 | k141_175_2373_3698 | -
rxn02379_c0: alpha-D-Hexose 1-phosphate 1,6-phosphomutase | alpha-D-Hexose 1-phosphate <-> alpha-D-Hexose 6-phosphate | cytosol | 5.4.2.2, 2.7.5.1 | k141_175_2373_3698 | -
rxn12204_c0: alpha-D-glucose 1,6-phosphomutase | Glucose-1-phosphate <-> beta-D-Glucose 6-phosphate | cytosol | 5.4.2.2, 2.7.5.1 | k141_175_2373_3698 | -
rxn15115_c0: D-Ribose 1,5-phosphomutase | Ribose 1-phosphate <-> alpha-D-Ribose 5-phosphate | cytosol | 5.4.2.2, 2.7.5.1 | k141_175_2373_3698 | -